Metabolic pathways - Candidatus Bipolaricaulis sibiricus (part 3 of 3)
KEGG pathway bih01100
Organism: Candidatus Bipolaricaulis sibiricus (Prokaryotes > Bacteria > Bacteria incertae sedis > Bipolaricaulis)
Derived from the reference map by orthology, which does not show that the pathway is active here.

## Further reactions
  Hypoxanthine <=> Adenine. Adenine + H2O <=> Hypoxanthine + Ammonia (R01244, EC 3.5.4.2). Catalysed by adenine deaminase: BIP78_0384.
  Hypoxanthine <=> Deoxyinosine. Deoxyinosine + Orthophosphate <=> Hypoxanthine + 2-Deoxy-D-ribose 1-phosphate (R02748, EC 2.4.2.1). Catalysed by purine-nucleoside phosphorylase: BIP78_1624.
  IMP <=> Hypoxanthine. IMP + Diphosphate <=> Hypoxanthine + 5-Phospho-alpha-D-ribose 1-diphosphate (R01132, EC 2.4.2.8). Catalysed by hypoxanthine phosphoribosyltransferase: BIP78_0377.
  Dimethylallyl diphosphate <=> tRNA containing 6-isopentenyladenosine. Dimethylallyl diphosphate + tRNA adenine <=> Diphosphate + tRNA containing 6-isopentenyladenosine (R01122, EC 2.5.1.75). Catalysed by tRNA dimethylallyltransferase: BIP78_0940.
  2-Oxobutanoate <=> Propanoyl-CoA. 2 Oxidized ferredoxin + 2-Oxobutanoate + CoA <=> 2 Reduced ferredoxin + Propanoyl-CoA + CO2 + 2 H+ (R01199, EC 1.2.7.1). Catalysed by pyruvate ferredoxin oxidoreductase alpha subunit: BIP78_1391; pyruvate ferredoxin oxidoreductase beta subunit: BIP78_1390; pyruvate ferredoxin oxidoreductase delta subunit: BIP78_1392.
  D-Fructose 1-phosphate <=> Glycerone phosphate. D-Fructose 1-phosphate <=> Glycerone phosphate + D-Glyceraldehyde (R02568, EC 4.1.2.13). Catalysed by fructose 1,6-bisphosphate aldolase/phosphatase: BIP78_0091; fructose-bisphosphate aldolase, class II: BIP78_0946.
  D-Fructose 1-phosphate <=> D-Fructose 1,6-bisphosphate. ATP + D-Fructose 1-phosphate <=> ADP + D-Fructose 1,6-bisphosphate (R13203, EC 2.7.1.56). Catalysed by 1-phosphofructokinase: BIP78_0857.
  beta-D-Glucose <=> beta-D-Glucose 6-phosphate. ATP + beta-D-Glucose <=> ADP + beta-D-Glucose 6-phosphate (R01600, EC 2.7.1.2). Catalysed by glucokinase: BIP78_0644.
  CTP <=> CMP. CTP + H2O <=> CMP + Diphosphate (R00515, EC 3.6.1.-). Catalysed by nucleoside triphosphate pyrophosphatase: BIP78_1165.
  CMP <=> Cytidine. CMP + H2O <=> Cytidine + Orthophosphate (R00511, EC 3.1.3.5). Catalysed by 5'/3'-nucleotidase: BIP78_0544; 5'-nucleotidase / UDP-sugar diphosphatase: BIP78_1623.
  Cytidine <=> Uridine. Cytidine + H2O <=> Uridine + Ammonia (R01878, EC 3.5.4.5). Catalysed by cytidine deaminase: BIP78_0224.
  Cytidine <=> Cytosine. Cytidine + Orthophosphate <=> Cytosine + alpha-D-Ribose 1-phosphate (R02296, EC 2.4.2.2). Catalysed by pyrimidine-nucleoside phosphorylase: BIP78_1489.
  CMP <=> Cytidine. ATP + Cytidine <=> ADP + CMP (R00513, EC 2.7.1.48). Catalysed by uridine kinase: BIP78_0480, BIP78_0503.
  CMP <=> Cytidine. UTP + Cytidine <=> UDP + CMP (R00516). Catalysed by uridine kinase: BIP78_0480, BIP78_0503.
  CMP <=> Cytidine. GTP + Cytidine <=> GDP + CMP (R00517, EC 2.7.1.48). Catalysed by uridine kinase: BIP78_0480, BIP78_0503.
  CMP <=> Cytidine. dATP + Cytidine <=> dADP + CMP (R01548). Catalysed by uridine kinase: BIP78_0480, BIP78_0503.
  CMP <=> Cytidine. dGTP + Cytidine <=> dGDP + CMP (R02091). Catalysed by uridine kinase: BIP78_0480, BIP78_0503.
  CMP <=> Cytidine. dCTP + Cytidine <=> dCDP + CMP (R02371). Catalysed by uridine kinase: BIP78_0480, BIP78_0503.
  CMP <=> Cytidine. dUTP + Cytidine <=> dUDP + CMP (R02372). Catalysed by uridine kinase: BIP78_0480, BIP78_0503.
  CDP <=> CMP. ATP + CMP <=> ADP + CDP (R00512, EC 2.7.4.25). Catalysed by CMP/dCMP kinase: BIP78_0613.
  dCTP <=> dUTP. dCTP + H2O <=> dUTP + Ammonia (R02325, EC 3.5.4.13). Catalysed by dCTP deaminase: BIP78_1421.
  dUDP <=> dUMP. ATP + dUMP <=> ADP + dUDP (R02098, EC 2.7.4.9). Catalysed by dTMP kinase: BIP78_0774.
  dUTP <=> UTP. UTP + Formate <=> dUTP + CO2 + H2O (R11635, EC 1.1.98.6). Catalysed by ribonucleoside-triphosphate reductase (formate): BIP78_1648.
  CTP <=> dCTP. CTP + Formate <=> dCTP + CO2 + H2O (R11636, EC 1.1.98.6). Catalysed by ribonucleoside-triphosphate reductase (formate): BIP78_1648.
  Glutaconyl-1-CoA <=> Crotonoyl-CoA. Glutaconyl-1-CoA <=> Crotonoyl-CoA + CO2 (R03028, EC 1.3.8.6, 7.2.4.5). Catalysed by carboxybiotin decarboxylase: BIP78_0521.
  L-Serine <=> Dehydroalanine. L-Serine <=> Dehydroalanine + H2O (R00590, EC 4.3.1.17). Catalysed by L-serine dehydratase: BIP78_1412.
  L-Serine <=> 5,10-Methylenetetrahydromethanopterin. L-Serine + 5,6,7,8-Tetrahydromethanopterin <=> 5,10-Methylenetetrahydromethanopterin + Glycine + H2O (R09099, EC 2.1.2.1). Catalysed by glycine hydroxymethyltransferase: BIP78_1041.
  UMP <=> UTP. UTP + H2O <=> UMP + Diphosphate (R00662, EC 3.6.1.-). Catalysed by nucleoside triphosphate pyrophosphatase: BIP78_1165.
  UMP <=> Uridine. UMP + H2O <=> Uridine + Orthophosphate (R00963, EC 3.1.3.5). Catalysed by 5'/3'-nucleotidase: BIP78_0544; 5'-nucleotidase / UDP-sugar diphosphatase: BIP78_1623.
  UMP <=> Uracil. UMP + Diphosphate <=> Uracil + 5-Phospho-alpha-D-ribose 1-diphosphate (R00966, EC 2.4.2.9). Catalysed by uracil phosphoribosyltransferase: BIP78_1023.
  UMP <=> Uridine. UTP + Uridine <=> UDP + UMP (R00967). Catalysed by uridine kinase: BIP78_0480, BIP78_0503.
  UMP <=> Uridine. GTP + Uridine <=> GDP + UMP (R00968, EC 2.7.1.48). Catalysed by uridine kinase: BIP78_0480, BIP78_0503.
  UMP <=> Uridine. ITP + Uridine <=> IDP + UMP (R00970). Catalysed by uridine kinase: BIP78_0480, BIP78_0503.
  UMP <=> Uridine. dGTP + Uridine <=> dGDP + UMP (R01880). Catalysed by uridine kinase: BIP78_0480, BIP78_0503.
  UMP <=> Uridine. dTTP + Uridine <=> dTDP + UMP (R02097). Catalysed by uridine kinase: BIP78_0480, BIP78_0503.
  UMP <=> Uridine. dCTP + Uridine <=> dCDP + UMP (R02327). Catalysed by uridine kinase: BIP78_0480, BIP78_0503.
  UMP <=> Uridine. dUTP + Uridine <=> dUDP + UMP (R02332). Catalysed by uridine kinase: BIP78_0480, BIP78_0503.
  Riboflavin <=> FMN. FMN + H2O <=> Riboflavin + Orthophosphate (R00548, EC 3.1.3.102). Catalysed by FMN hydrolase / 5-amino-6-(5-phospho-D-ribitylamino)uracil phosphatase: BIP78_0102.
  Thiamin diphosphate <=> Thiamin monophosphate. Thiamin diphosphate + H2O <=> Thiamin monophosphate + Orthophosphate (R00615, EC 3.6.1.15). Catalysed by nucleoside-triphosphatase: BIP78_0873.
  Thiamin diphosphate <=> Thiamin triphosphate. Thiamin diphosphate + ADP <=> Thiamin triphosphate + AMP (R11319, EC 2.7.4.3). Catalysed by adenylate kinase: BIP78_0688.
  Triacylated phosphatidyl-myo-inositol monomannoside <=> Triacylated phosphatidyl-myo-inositol dimannoside. GDP-D-mannose + Triacylated phosphatidyl-myo-inositol monomannoside <=> GDP + Triacylated phosphatidyl-myo-inositol dimannoside (R12041, EC 2.4.1.346). Catalysed by phosphatidyl-myo-inositol dimannoside synthase: BIP78_1411.
  Phosphatidyl-myo-inositol monomannoside <=> Phosphatidyl-myo-inositol dimannoside. GDP-D-mannose + Phosphatidyl-myo-inositol monomannoside <=> GDP + Phosphatidyl-myo-inositol dimannoside (R12040, EC 2.4.1.346). Catalysed by phosphatidyl-myo-inositol dimannoside synthase: BIP78_1411.
  Menaquinone <=> Menaquinol. Menaquinone + H+ + NADH <=> Menaquinol + NAD+ (R02964, EC 1.6.5.2). Catalysed by NAD(P)H dehydrogenase (quinone): BIP78_0895.
  meso-2,6-Diaminoheptanedioate <=> UDP-N-acetylmuramoyl-L-alanyl-gamma-D-glutamyl-meso-2,6-diaminopimelate. ATP + UDP-N-acetylmuramoyl-L-alanyl-D-glutamate + meso-2,6-Diaminoheptanedioate <=> ADP + Orthophosphate + UDP-N-acetylmuramoyl-L-alanyl-gamma-D-glutamyl-meso-2,6-diaminopimelate (R02788, EC 6.3.2.13). Catalysed by UDP-N-acetylmuramoyl-L-alanyl-D-glutamate--2,6-diaminopimelate ligase: BIP78_0494.
  UDP-N-acetylmuramoyl-L-alanyl-gamma-D-glutamyl-meso-2,6-diaminopimelate <=> UDP-N-acetylmuramoyl-L-alanyl-D-glutamyl-6-carboxy-L-lysyl-D-alanyl-D-alanine. ATP + UDP-N-acetylmuramoyl-L-alanyl-gamma-D-glutamyl-meso-2,6-diaminopimelate + D-Alanyl-D-alanine <=> ADP + Orthophosphate + UDP-N-acetylmuramoyl-L-alanyl-D-glutamyl-6-carboxy-L-lysyl-D-alanyl-D-alanine (R04617, EC 6.3.2.10). Catalysed by UDP-N-acetylmuramoyl-tripeptide--D-alanyl-D-alanine ligase: BIP78_0815.
  UDP-N-acetylmuramoyl-L-alanyl-D-glutamyl-6-carboxy-L-lysyl-D-alanyl-D-alanine <=> Undecaprenyl-diphospho-N-acetylmuramoyl-L-alanyl-D-glutamyl-meso-2,6-diaminopimeloyl-D-alanyl-D-alanine. UDP-N-acetylmuramoyl-L-alanyl-D-glutamyl-6-carboxy-L-lysyl-D-alanyl-D-alanine + di-trans,poly-cis-Undecaprenyl phosphate <=> UMP + Undecaprenyl-diphospho-N-acetylmuramoyl-L-alanyl-D-glutamyl-meso-2,6-diaminopimeloyl-D-alanyl-D-alanine (R05630, EC 2.7.8.13). Catalysed by phospho-N-acetylmuramoyl-pentapeptide-transferase: BIP78_1505.
  Undecaprenyl-diphospho-N-acetylmuramoyl-L-alanyl-D-glutamyl-meso-2,6-diaminopimeloyl-D-alanyl-D-alanine <=> Undecaprenyl-diphospho-N-acetylmuramoyl-(N-acetylglucosamine)-L-alanyl-D-glutamyl-meso-2,6-diaminopimeloyl-D-alanyl-D-alanine. Undecaprenyl-diphospho-N-acetylmuramoyl-L-alanyl-D-glutamyl-meso-2,6-diaminopimeloyl-D-alanyl-D-alanine + UDP-N-acetyl-alpha-D-glucosamine <=> Undecaprenyl-diphospho-N-acetylmuramoyl-(N-acetylglucosamine)-L-alanyl-D-glutamyl-meso-2,6-diaminopimeloyl-D-alanyl-D-alanine + UDP (R05032, EC 2.4.1.227). Catalysed by UDP-N-acetylglucosamine--N-acetylmuramyl-(pentapeptide) pyrophosphoryl-undecaprenol N-acetylglucosamine transferase: BIP78_1560.
  D-Glucose + ADP-glucose <=> alpha,alpha-Trehalose. ADP-glucose + D-Glucose <=> alpha,alpha-Trehalose + ADP (R08946, EC 2.4.1.245). Catalysed by trehalose synthase: BIP78_0183, BIP78_0300.
  UDP-glucose <=> alpha,alpha'-Trehalose 6-phosphate. UDP-glucose + alpha-D-Glucose 6-phosphate <=> UDP + alpha,alpha'-Trehalose 6-phosphate (R02737, EC 2.4.1.15). Catalysed by trehalose 6-phosphate synthase/phosphatase: BIP78_1067.
  alpha,alpha'-Trehalose 6-phosphate <=> alpha,alpha-Trehalose. alpha,alpha'-Trehalose 6-phosphate + H2O <=> alpha,alpha-Trehalose + Orthophosphate (R02778, EC 3.1.3.12). Catalysed by trehalose 6-phosphate synthase/phosphatase: BIP78_1067.
  UDP-glucose <=> alpha,alpha-Trehalose. UDP-glucose + D-Glucose <=> alpha,alpha-Trehalose + UDP (R11306, EC 2.4.1.245). Catalysed by trehalose synthase: BIP78_0183, BIP78_0300.
  Nicotinate D-ribonucleotide <=> Nicotinate. Nicotinate D-ribonucleotide + Diphosphate + ADP + Orthophosphate <=> Nicotinate + 5-Phospho-alpha-D-ribose 1-diphosphate + ATP + H2O + H+ (R01724, EC 6.3.4.21). Catalysed by nicotinate phosphoribosyltransferase: BIP78_1453.
  Nicotinate D-ribonucleotide <=> Nicotinate D-ribonucleoside. Nicotinate D-ribonucleotide + H2O <=> Nicotinate D-ribonucleoside + Orthophosphate (R03346, EC 3.1.3.5). Catalysed by 5'/3'-nucleotidase: BIP78_0544; 5'-nucleotidase / UDP-sugar diphosphatase: BIP78_1623.
  Nicotinate D-ribonucleoside <=> Nicotinate. Nicotinate D-ribonucleoside + Orthophosphate <=> Nicotinate + alpha-D-Ribose 1-phosphate + H+ (R02295, EC 2.4.2.1). Catalysed by purine-nucleoside phosphorylase: BIP78_1624.
  NAD+ <=> NADP+. ATP + NAD+ <=> ADP + NADP+ (R00104, EC 2.7.1.23). Catalysed by NAD+ kinase: BIP78_1160.
  NAD+ <=> Nicotinamide. NAD+ + Histone N6-acetyl-L-lysine + H2O <=> Nicotinamide + Histone-L-lysine + O-Acetyl-ADP-ribose + H+ (R10633, EC 2.3.1.286). Catalysed by NAD-dependent protein deacetylase/lipoamidase: BIP78_1249.
  NAD+ <=> Nicotinamide. NAD+ + Protein N6-acetyl-L-lysine + H2O <=> Nicotinamide + Protein lysine + O-Acetyl-ADP-ribose + H+ (R10634, EC 2.3.1.286). Catalysed by NAD-dependent protein deacetylase/lipoamidase: BIP78_1249.
  dGDP <=> dGTP. dGTP + Pyruvate <=> dGDP + Phosphoenolpyruvate (R01858, EC 2.7.1.40). Catalysed by pyruvate kinase: BIP78_0079.
  dGDP <=> dGMP. ATP + dGMP <=> ADP + dGDP (R02090, EC 2.7.4.8). Catalysed by guanylate kinase: BIP78_0610.
  dCDP <=> dCMP. ATP + dCMP <=> ADP + dCDP (R01665, EC 2.7.4.25). Catalysed by CMP/dCMP kinase: BIP78_0613.
  L-Alanine <=> D-Alanine (R00401, EC 5.1.1.1). Catalysed by alanine racemase: BIP78_0233.
  Formate <=> CO2. Formate + NAD+ <=> H+ + CO2 + NADH (R00519, EC 1.17.1.9). Catalysed by formate dehydrogenase major subunit: BIP78_0424.
  Indole <=> L-Tryptophan. L-Tryptophan + H2O <=> Indole + Pyruvate + Ammonia (R00673, EC 4.1.99.1). Catalysed by tryptophanase: BIP78_1357.
  Indole <=> L-Tryptophan. L-Serine + Indole <=> L-Tryptophan + H2O (R00674, EC 4.2.1.20). Catalysed by tryptophan synthase beta chain: BIP78_0054.
  Pyridoxal phosphate <=> Pyridoxamine phosphate. Pyridoxamine phosphate + H2O + Oxygen <=> Pyridoxal phosphate + Ammonia + Hydrogen peroxide (R00277, EC 1.4.3.5). Catalysed by pyridoxamine 5'-phosphate oxidase: BIP78_1183.
  O-Phospho-L-serine <=> L-Cysteine. O-Phospho-L-serine + Hydrogen sulfide <=> L-Cysteine + Orthophosphate (R07274, EC 2.5.1.47). Catalysed by cysteine synthase: BIP78_0903, BIP78_1385.
  Thymine <=> Thymidine. Thymidine + Orthophosphate <=> Thymine + 2-Deoxy-D-ribose 1-phosphate (R01570, EC 2.4.2.2). Catalysed by pyrimidine-nucleoside phosphorylase: BIP78_1489.
  Thymidine <=> dTMP. ATP + Thymidine <=> ADP + dTMP (R01567, EC 2.7.1.21). Catalysed by thymidine kinase: BIP78_0462.
  dTTP <=> dTMP. dTTP + H2O <=> dTMP + Diphosphate (R11323, EC 3.6.1.-). Catalysed by nucleoside triphosphate pyrophosphatase: BIP78_1165.
  Thymidine <=> dTMP. dTMP + H2O <=> Thymidine + Orthophosphate (R01569, EC 3.1.3.5). Catalysed by 5'/3'-nucleotidase: BIP78_0544; 5'-nucleotidase / UDP-sugar diphosphatase: BIP78_1623.
  Biotin <=> Biotinyl-5'-AMP. ATP + Biotin <=> Diphosphate + Biotinyl-5'-AMP (R01074, EC 6.3.4.15). Catalysed by BirA family transcriptional regulator, biotin operon repressor / biotin---[acetyl-CoA-carboxylase] ligase: BIP78_0524.
  Biotinyl-5'-AMP <=> Holo-[carboxylase]. Biotinyl-5'-AMP + Apo-[carboxylase] <=> AMP + Holo-[carboxylase] (R05145, EC 6.3.4.15). Catalysed by BirA family transcriptional regulator, biotin operon repressor / biotin---[acetyl-CoA-carboxylase] ligase: BIP78_0524.
  HCO3- <=> CO2. HCO3- + H+ <=> CO2 + H2O (R10092, EC 4.2.1.1). Catalysed by carbonic anhydrase: BIP78_1173.
  Starch <=> Dextrin. Starch <=> Dextrin + Maltose (R02112, EC 3.2.1.133). Catalysed by cyclomaltodextrinase / maltogenic alpha-amylase / neopullulanase: BIP78_0452.
  Cyclomaltodextrin <=> Maltodextrin. Cyclomaltodextrin + H2O <=> Maltodextrin (R03122, EC 3.2.1.54). Catalysed by cyclomaltodextrinase / maltogenic alpha-amylase / neopullulanase: BIP78_0452.
  Maltodextrin <=> Maltose. Maltodextrin + H2O <=> Maltose (R11262, EC 3.2.1.133). Catalysed by cyclomaltodextrinase / maltogenic alpha-amylase / neopullulanase: BIP78_0452.
  Maltose <=> D-Glucose. Amylose + n D-Glucose <=> n Maltose (R05196, EC 2.4.1.25). Catalysed by 4-alpha-glucanotransferase: BIP78_0754.
  S-Adenosyl-L-homocysteine <=> S-Inosyl-L-homocysteine. S-Adenosyl-L-homocysteine + H2O <=> S-Inosyl-L-homocysteine + Ammonia (R00193, EC 3.5.4.28). Catalysed by 5-methylthioadenosine/S-adenosylhomocysteine deaminase: BIP78_1568.
  3-Dehydrosphinganine <=> Oxidized ceramide. 3-Dehydrosphinganine + Acyl-CoA <=> Oxidized ceramide + CoA (R13552, EC 2.3.1.-). Catalysed by bacterial ceramide synthase: BIP78_0502.
  Propanoate <=> Propanoyl-CoA. ATP + Propanoate + CoA <=> ADP + Orthophosphate + Propanoyl-CoA (R00920, EC 6.2.1.13). Catalysed by acetate---CoA ligase (ADP-forming): BIP78_0498.
  Propanoate <=> Propanoyl-CoA. ATP + Propanoate + CoA <=> AMP + Diphosphate + Propanoyl-CoA (R00925, EC 6.2.1.1, 6.2.1.17). Catalysed by acetyl-CoA synthetase: BIP78_0223, BIP78_1545; propionyl-CoA synthetase: BIP78_0848.
  D-Tagatose 6-phosphate <=> D-Tagatose 1,6-bisphosphate. D-Tagatose 6-phosphate + ATP <=> D-Tagatose 1,6-bisphosphate + ADP (R03236, EC 2.7.1.11). Catalysed by 6-phosphofructokinase 1: BIP78_0547; ATP-dependent phosphofructokinase / diphosphate-dependent phosphofructokinase: BIP78_0947.
  D-Tagatose 6-phosphate <=> D-Tagatose 1,6-bisphosphate. CTP + D-Tagatose 6-phosphate <=> CDP + D-Tagatose 1,6-bisphosphate (R03237, EC 2.7.1.11). Catalysed by 6-phosphofructokinase 1: BIP78_0547.
  D-Tagatose 6-phosphate <=> D-Tagatose 1,6-bisphosphate. UTP + D-Tagatose 6-phosphate <=> UDP + D-Tagatose 1,6-bisphosphate (R03238, EC 2.7.1.11). Catalysed by 6-phosphofructokinase 1: BIP78_0547.
  D-Tagatose 6-phosphate <=> D-Tagatose 1,6-bisphosphate. ITP + D-Tagatose 6-phosphate <=> IDP + D-Tagatose 1,6-bisphosphate (R03239, EC 2.7.1.11). Catalysed by 6-phosphofructokinase 1: BIP78_0547.
  Creatinine <=> Creatine. Creatinine + H2O <=> Creatine (R01884, EC 3.5.2.10). Catalysed by creatinine amidohydrolase: BIP78_0274, BIP78_1229.
  N-Methylhydantoin <=> N-Carbamoylsarcosine. ATP + N-Methylhydantoin + 2 H2O <=> ADP + Orthophosphate + N-Carbamoylsarcosine (R03187, EC 3.5.2.14). Catalysed by N-methylhydantoinase A: BIP78_0852; N-methylhydantoinase B: BIP78_0851.
  3'-Phosphoadenylyl sulfate <=> Adenylyl sulfate. 3'-Phosphoadenylyl sulfate + H2O <=> Adenylyl sulfate + Orthophosphate (R00508, EC 3.1.3.7). Catalysed by bifunctional oligoribonuclease and PAP phosphatase NrnA: BIP78_0069.
  sn-Glycerol 3-phosphate <=> Glycerol. ATP + Glycerol <=> ADP + sn-Glycerol 3-phosphate (R00847, EC 2.7.1.30). Catalysed by glycerol kinase: BIP78_1455.
  sn-Glycerol 3-phosphate <=> 1-Acyl-sn-glycerol 3-phosphate. Acyl phosphate + sn-Glycerol 3-phosphate <=> 1-Acyl-sn-glycerol 3-phosphate + Orthophosphate (R12241, EC 2.3.1.275). Catalysed by acyl phosphate:glycerol-3-phosphate acyltransferase: BIP78_0403, BIP78_1021.
  1,2-Diacyl-sn-glycerol <=> 1,2-Diacyl-3-alpha-D-glucosyl-sn-glycerol. UDP-glucose + 1,2-Diacyl-sn-glycerol <=> UDP + 1,2-Diacyl-3-alpha-D-glucosyl-sn-glycerol (R10850, EC 2.4.1.337). Catalysed by 1,2-diacylglycerol 3-alpha-glucosyltransferase: BIP78_1417.
  N-Acetyl-D-glucosamine 6-phosphate <=> D-Glucosamine 6-phosphate. N-Acetyl-D-glucosamine 6-phosphate + H2O <=> D-Glucosamine 6-phosphate + Acetate (R02059, EC 3.5.1.25). Catalysed by N-acetylglucosamine-6-phosphate deacetylase: BIP78_1135.
  CDP-diacylglycerol <=> Phosphatidylglycerophosphate. CDP-diacylglycerol + sn-Glycerol 3-phosphate <=> CMP + Phosphatidylglycerophosphate (R01801, EC 2.7.8.5). Catalysed by CDP-diacylglycerol---glycerol-3-phosphate 3-phosphatidyltransferase: BIP78_1201.
  Phosphatidylglycerophosphate <=> Phosphatidylglycerol. Phosphatidylglycerophosphate + H2O <=> Phosphatidylglycerol + Orthophosphate (R02029, EC 3.1.3.27). Catalysed by phosphatidylglycerophosphatase: BIP78_0528.
  CDP-diacylglycerol + Phosphatidylglycerol <=> Cardiolipin. Phosphatidylglycerol + CDP-diacylglycerol <=> Cardiolipin + CMP (R02030, EC 2.7.8.41). Catalysed by cardiolipin synthase (CMP-forming): BIP78_1361.
  D-Glucose 6-phosphate <=> D-Glucose. ATP + D-Glucose <=> ADP + D-Glucose 6-phosphate (R00299, EC 2.7.1.2). Catalysed by glucokinase: BIP78_0644.
  D-Glucose 6-phosphate <=> D-Fructose 6-phosphate (R00771, EC 5.3.1.9). Catalysed by glucose/mannose-6-phosphate isomerase: BIP78_1524.
  D-Glucose 6-phosphate <=> 1D-myo-Inositol 3-phosphate (R07324, EC 5.5.1.4). Catalysed by myo-inositol-1-phosphate synthase: BIP78_0132.
  Cys-Gly <=> Glycine + L-Cysteine. Cys-Gly + H2O <=> L-Cysteine + Glycine (R00899, EC 3.4.11.2). Catalysed by aminopeptidase N: BIP78_0214.
  R-S-Cysteinylglycine <=> S-Substituted L-cysteine. R-S-Cysteinylglycine + H2O <=> S-Substituted L-cysteine + Glycine (R04951, EC 3.4.11.2). Catalysed by aminopeptidase N: BIP78_0214.
  4-Hydroxy-2-oxoglutarate <=> Glyoxylate. 4-Hydroxy-2-oxoglutarate <=> Pyruvate + Glyoxylate (R00470, EC 4.1.3.42). Catalysed by 2-dehydro-3-deoxyphosphogluconate aldolase / (4S)-4-hydroxy-2-oxoglutarate aldolase: BIP78_1227.
  L-Asparagine <=> L-Aspartate. ATP + L-Aspartate + L-Glutamine + H2O <=> AMP + Diphosphate + L-Asparagine + L-Glutamate (R00578, EC 6.3.5.4). Catalysed by asparagine synthase (glutamine-hydrolysing): BIP78_0550.
  ITP <=> IMP. ITP + H2O <=> IMP + Diphosphate (R00720, EC 3.6.1.66). Catalysed by XTP/dITP diphosphohydrolase: BIP78_1514.
  ITP <=> IDP. ATP + IDP <=> ADP + ITP (R00722, EC 2.7.4.6). Catalysed by nucleoside-diphosphate kinase: BIP78_0707.
  P1,P4-Bis(5'-uridyl) tetraphosphate <=> UTP. P1,P4-Bis(5'-uridyl) tetraphosphate + H2O <=> UTP + UMP (R00969, EC 3.6.1.17). Catalysed by bis(5'-nucleosidyl)-tetraphosphatase: BIP78_1315.
  D-Ribose <=> D-Ribose 5-phosphate. ATP + D-Ribose <=> ADP + D-Ribose 5-phosphate (R01051, EC 2.7.1.15). Catalysed by ribokinase: BIP78_1094, BIP78_1497.
  ADP-ribose <=> D-Ribose 5-phosphate. ADP-ribose + H2O <=> AMP + D-Ribose 5-phosphate (R01054, EC 3.6.1.13, 3.6.1.-). Catalysed by ADP-ribose diphosphatase: BIP78_1380.
  P1,P4-Bis(5'-guanosyl) tetraphosphate <=> GTP. P1,P4-Bis(5'-guanosyl) tetraphosphate + H2O <=> GTP + GMP (R01232, EC 3.6.1.17). Catalysed by bis(5'-nucleosidyl)-tetraphosphatase: BIP78_1315.
  Deoxycytidine <=> dCMP. dCMP + H2O <=> Deoxycytidine + Orthophosphate (R01664, EC 3.1.3.5). Catalysed by 5'/3'-nucleotidase: BIP78_0544; 5'-nucleotidase / UDP-sugar diphosphatase: BIP78_1623.
  Pyridoxal <=> Pyridoxamine. Pyridoxamine + H2O + Oxygen <=> Pyridoxal + Ammonia + Hydrogen peroxide (R01710, EC 1.4.3.5). Catalysed by pyridoxamine 5'-phosphate oxidase: BIP78_1183.
  Pyridoxal <=> Pyridoxine. Pyridoxine + Oxygen <=> Pyridoxal + Hydrogen peroxide (R01711, EC 1.4.3.5). Catalysed by pyridoxamine 5'-phosphate oxidase: BIP78_1183.
  (R)-S-Lactoylglutathione <=> (R)-Lactate. (R)-S-Lactoylglutathione + H2O <=> Glutathione + (R)-Lactate (R01736, EC 3.1.2.6). Catalysed by hydroxyacylglutathione hydrolase: BIP78_0937.
  Nicotinamide-beta-riboside <=> Nicotinamide. Nicotinamide-beta-riboside + Orthophosphate <=> Nicotinamide + alpha-D-Ribose 1-phosphate (R02294, EC 2.4.2.1). Catalysed by purine-nucleoside phosphorylase: BIP78_1624.
  Nicotinamide-beta-riboside <=> Nicotinamide D-ribonucleotide. Nicotinamide D-ribonucleotide + H2O <=> Nicotinamide-beta-riboside + Orthophosphate (R02323, EC 3.1.3.5). Catalysed by 5'/3'-nucleotidase: BIP78_0544; 5'-nucleotidase / UDP-sugar diphosphatase: BIP78_1623.
  Nicotinamide D-ribonucleotide <=> NAD+. ATP + Nicotinamide D-ribonucleotide <=> Diphosphate + NAD+ (R00137, EC 2.7.7.18). Catalysed by nicotinate-nucleotide adenylyltransferase: BIP78_0804.
  Deoxycytidine <=> Deoxyuridine. Deoxycytidine + H2O <=> Deoxyuridine + Ammonia (R02485, EC 3.5.4.5). Catalysed by cytidine deaminase: BIP78_0224.
  Deoxyuridine <=> dUMP. ATP + Deoxyuridine <=> ADP + dUMP (R02099, EC 2.7.1.21). Catalysed by thymidine kinase: BIP78_0462.
  Deoxyuridine <=> dUMP. dUMP + H2O <=> Deoxyuridine + Orthophosphate (R02102, EC 3.1.3.5). Catalysed by 5'/3'-nucleotidase: BIP78_0544; 5'-nucleotidase / UDP-sugar diphosphatase: BIP78_1623.
  Deoxyuridine <=> Uracil. Deoxyuridine + Orthophosphate <=> Uracil + 2-Deoxy-D-ribose 1-phosphate (R02484, EC 2.4.2.2, 2.4.2.1). Catalysed by pyrimidine-nucleoside phosphorylase: BIP78_1489; purine-nucleoside phosphorylase: BIP78_1624.
  beta-D-Fructose 6-phosphate <=> alpha-D-Glucose 6-phosphate. alpha-D-Glucose 6-phosphate <=> beta-D-Fructose 6-phosphate (R02740, EC 5.3.1.9). Catalysed by glucose/mannose-6-phosphate isomerase: BIP78_1524.
  2-Deoxy-D-ribose 5-phosphate <=> D-Glyceraldehyde 3-phosphate. 2-Deoxy-D-ribose 5-phosphate <=> D-Glyceraldehyde 3-phosphate + Acetaldehyde (R01066, EC 4.1.2.4). Catalysed by deoxyribose-phosphate aldolase: BIP78_0624.
  2-Deoxy-D-ribose 5-phosphate <=> Deoxyribose. 2-Deoxy-D-ribose 5-phosphate + ADP <=> Deoxyribose + ATP (R02750, EC 2.7.1.15). Catalysed by ribokinase: BIP78_1094, BIP78_1497.
  3-Oxoacyl-[acyl-carrier protein] <=> (3R)-3-Hydroxyacyl-[acyl-carrier protein]. (3R)-3-Hydroxyacyl-[acyl-carrier protein] + NADP+ <=> 3-Oxoacyl-[acyl-carrier protein] + NADPH + H+ (R02767, EC 1.1.1.100). Catalysed by 3-oxoacyl-[acyl-carrier protein] reductase: BIP78_0840.
  UDP-N-acetylmuramoyl-L-alanine <=> UDP-N-acetylmuramoyl-L-alanyl-D-glutamate. ATP + UDP-N-acetylmuramoyl-L-alanine + D-Glutamate <=> ADP + Orthophosphate + UDP-N-acetylmuramoyl-L-alanyl-D-glutamate (R02783, EC 6.3.2.9). Catalysed by UDP-N-acetylmuramoylalanine--D-glutamate ligase: BIP78_1562.
  UDP-N-acetylmuramoyl-L-alanyl-gamma-D-glutamyl-L-lysine <=> UDPMurNAc(oyl-L-Ala-D-gamma-Glu-L-Lys-D-Ala-D-Ala). ATP + UDP-N-acetylmuramoyl-L-alanyl-gamma-D-glutamyl-L-lysine + D-Alanyl-D-alanine <=> ADP + Orthophosphate + UDPMurNAc(oyl-L-Ala-D-gamma-Glu-L-Lys-D-Ala-D-Ala) (R04573, EC 6.3.2.10). Catalysed by UDP-N-acetylmuramoyl-tripeptide--D-alanyl-D-alanine ligase: BIP78_0815.
  UDPMurNAc(oyl-L-Ala-D-gamma-Glu-L-Lys-D-Ala-D-Ala) <=> MurAc(oyl-L-Ala-D-gamma-Glu-L-Lys-D-Ala-D-Ala)-diphospho-undecaprenol. UDPMurNAc(oyl-L-Ala-D-gamma-Glu-L-Lys-D-Ala-D-Ala) + di-trans,poly-cis-Undecaprenyl phosphate <=> UMP + MurAc(oyl-L-Ala-D-gamma-Glu-L-Lys-D-Ala-D-Ala)-diphospho-undecaprenol (R05629, EC 2.7.8.13). Catalysed by phospho-N-acetylmuramoyl-pentapeptide-transferase: BIP78_1505.
  MurAc(oyl-L-Ala-D-gamma-Glu-L-Lys-D-Ala-D-Ala)-diphospho-undecaprenol <=> Undecaprenyl-diphospho-N-acetylmuramoyl-(N-acetylglucosamine)-L-alanyl-gamma-D-glutamyl-L-lysyl-D-alanyl-D-alanine. MurAc(oyl-L-Ala-D-gamma-Glu-L-Lys-D-Ala-D-Ala)-diphospho-undecaprenol + UDP-N-acetyl-alpha-D-glucosamine <=> Undecaprenyl-diphospho-N-acetylmuramoyl-(N-acetylglucosamine)-L-alanyl-gamma-D-glutamyl-L-lysyl-D-alanyl-D-alanine + UDP (R05662, EC 2.4.1.227). Catalysed by UDP-N-acetylglucosamine--N-acetylmuramyl-(pentapeptide) pyrophosphoryl-undecaprenol N-acetylglucosamine transferase: BIP78_1560.
  P1,P4-Bis(5'-xanthosyl) tetraphosphate <=> XTP. P1,P4-Bis(5'-xanthosyl) tetraphosphate + H2O <=> XTP + Xanthosine 5'-phosphate (R02805, EC 3.6.1.17). Catalysed by bis(5'-nucleosidyl)-tetraphosphatase: BIP78_1315.
  XTP <=> Xanthosine 5'-phosphate. XTP + H2O <=> Xanthosine 5'-phosphate + Diphosphate (R02720, EC 3.6.1.66). Catalysed by XTP/dITP diphosphohydrolase: BIP78_1514.
  UDP-N-acetylmuramoyl-L-alanine <=> UDP-N-acetylmuramate. ATP + UDP-N-acetylmuramate + L-Alanine <=> ADP + Orthophosphate + UDP-N-acetylmuramoyl-L-alanine (R03193, EC 6.3.2.8). Catalysed by UDP-N-acetylmuramate--alanine ligase: BIP78_1559.
  3'-AMP <=> Adenosine. 3'-AMP + H2O <=> Adenosine + Orthophosphate (R01562, EC 3.1.3.6). Catalysed by 5'/3'-nucleotidase: BIP78_0544.
  3'-UMP <=> Uridine. 3'-UMP + H2O <=> Uridine + Orthophosphate (R01877, EC 3.1.3.6). Catalysed by 5'/3'-nucleotidase: BIP78_0544.
  Carbamate <=> Carbamoyl phosphate. ATP + Carbamate <=> ADP + Carbamoyl phosphate (R01395, EC 2.7.2.2). Catalysed by carbamate kinase: BIP78_0905.
  L-Selenocysteine <=> L-Alanine + Hydrogen selenide. L-Selenocysteine + Reduced acceptor <=> Hydrogen selenide + L-Alanine + Acceptor (R03599, EC 4.4.1.16). Catalysed by cysteine desulfurase / selenocysteine lyase: BIP78_0468.
  Glutaminyl-tRNA <=> L-Glutamine. ATP + L-Glutamine + tRNA(Gln) <=> AMP + Diphosphate + Glutaminyl-tRNA (R03652, EC 6.1.1.18). Catalysed by glutaminyl-tRNA synthetase: BIP78_0618.
  Phylloquinone <=> Phylloquinol. Phylloquinone + NADH + H+ <=> Phylloquinol + NAD+ (R03816, EC 1.6.5.2). Catalysed by NAD(P)H dehydrogenase (quinone): BIP78_0895.
  3'-CMP <=> Cytidine. 3'-CMP + H2O <=> Cytidine + Orthophosphate (R02370, EC 3.1.3.6). Catalysed by 5'/3'-nucleotidase: BIP78_0544.
  L-Selenomethionine <=> Selenomethionyl-tRNA(Met). ATP + L-Selenomethionine + tRNA(Met) <=> AMP + Diphosphate + Selenomethionyl-tRNA(Met) (R04773, EC 6.1.1.10). Catalysed by methionyl-tRNA synthetase: BIP78_0122, BIP78_0123, BIP78_0809.
  Guanosine 3'-phosphate <=> Guanosine. Guanosine 3'-phosphate + H2O <=> Guanosine + Orthophosphate (R02148, EC 3.1.3.6). Catalysed by 5'/3'-nucleotidase: BIP78_0544.
  L-Allothreonine <=> Glycine. L-Allothreonine <=> Glycine + Acetaldehyde (R06171, EC 4.1.2.48). Catalysed by threonine aldolase: BIP78_0507.
  (R)-Lipoate <=> Lipoyl-AMP. ATP + (R)-Lipoate <=> Diphosphate + Lipoyl-AMP (R07770, EC 6.3.1.20). Catalysed by lipoate---protein ligase: BIP78_1613.
  (R)-Lipoate <=> Enzyme N6-(lipoyl)lysine. ATP + (R)-Lipoate + [Lipoyl-carrier protein]-L-lysine <=> Protein N6-(lipoyl)lysine + AMP + Diphosphate (R11143, EC 6.3.1.20). Catalysed by lipoate---protein ligase: BIP78_1613.
  Acyl-[acyl-carrier protein] <=> Acyl phosphate. Acyl-[acyl-carrier protein] + Orthophosphate <=> Acyl phosphate + Acyl-carrier protein (R12240, EC 2.3.1.274). Catalysed by phosphate acyltransferase: BIP78_1049.
  (R)-Lipoate <=> Lipoylprotein. ATP + (R)-Lipoate + Glycine cleavage system H <=> Lipoylprotein + AMP + Diphosphate (R12433, EC 6.3.1.20). Catalysed by lipoate---protein ligase: BIP78_1613.
  Dihydrolipoate <=> Dihydrolipoyl-AMP. ATP + Dihydrolipoate <=> Dihydrolipoyl-AMP + Diphosphate (R12434). Catalysed by lipoate---protein ligase: BIP78_1613.

## Other genes on the map
  BIP78_0655: ATP synthase F0 sector subunit a [K02108]
  BIP78_0653: hypothetical protein [K02109]
  BIP78_0654: ATP synthase F0 sector subunit c [K02110]
  BIP78_0651: ATP synthase alpha chain [K02111; EC 7.1.2.2, 7.2.2.1]
  BIP78_0649: ATP synthase beta chain [K02112; EC 7.1.2.2, 7.2.2.1]
  BIP78_0652: hypothetical protein [K02113]
  BIP78_0627: hypothetical protein [K02114]
  BIP78_0650: ATP synthase gamma chain [K02115]
  BIP78_1207: Cell division protein FtsI [Peptidoglycan synthetase] [K03587; EC 3.4.16.4]
  BIP78_0192: Peptidase C45, acyl-coenzyme A:6-aminopenicillanic acid acyl-transferase [K19200]

## Modules complete in this genome
  Cysteine biosynthesis, serine => cysteine (M00021)
  Riboflavin biosynthesis, plants and bacteria, GTP => riboflavin/FMN/FAD (M00125)
  Adenine ribonucleotide biosynthesis, IMP => ADP,ATP (M00049)
  Pyrimidine ribonucleotide biosynthesis, UMP => UDP/UTP,CDP/CTP (M00052)
  beta-Oxidation, acyl-CoA synthesis (M00086)
  Polyamine biosynthesis, arginine => agmatine => putrescine => spermidine (M00133)
  C1-unit interconversion, prokaryotes (M00140)
  Histidine degradation, histidine => N-formiminoglutamate => glutamate (M00045)
  PRPP biosynthesis, ribose-5P => PRPP (M00005)
  Pentose phosphate pathway, non-oxidative phase, fructose-6P => ribose-5P (M00007)
  F-type ATPase, prokaryotes and chloroplasts (M00157)
  Glycogen biosynthesis, glucose-1P => glycogen/starch (M00854)
  Lipoic acid biosynthesis, plants and bacteria, octanoyl-ACP => dihydrolipoyl-E2/H (M00881)
  UDP-GlcNAc biosynthesis, prokaryotes, Fru-6P => UDP-GlcNAc (M00909)
  Pyridoxal phosphate biosynthesis, R5P + glyceraldehyde-3P + glutamine => pyridoxal-P (M00916)
  UDP-MurNAc biosynthesis, Fru-6P => UDP-MurNAc (M00995)
